One subsystem of Pseudomonas_aeruginosa_M1608_SEED_model (liaochen1988/Source_code_for_Pseudomonas_Metabolomics_Paper), a genome-scale metabolic model of Pseudomonas aeruginosa: 55 reactions and 58 genes.
The model file names no subsystems; reactions are grouped by the subsystem or pathway that their identifiers have in BiGG, VMH, KEGG or MetaCyc, so a group may be only a fragment of its pathway.

reaction | equation | compartment | EC | gene rule | PMID
guanosine 3 5 bisdiphosphate 3 diphosphohydrolase | H2O + Guanosine 3',5'-bis(diphosphate) -> PPi + GDP | cytosol_0 | 3.1.7.2 | fig|287.6622.peg.5853 | -
ATP:AMP phosphotransferase | ATP + AMP + H+ <-> 2 ADP | cytosol_0 | 2.7.4.3 | fig|287.6622.peg.4679 | -
AMP phosphoribohydrolase | H2O + AMP <-> ribose-5-phosphate + Adenine | cytosol_0 | 3.2.2.4 | fig|287.6622.peg.5026 | -
Adenosine ribohydrolase | H2O + Adenosine <-> D-Ribose + Adenine | cytosol_0 | 3.2.2.1, 3.2.2.7, 3.2.2.8 | fig|287.6622.peg.206 or fig|287.6622.peg.525 | -
Xanthosine ribohydrolase | H2O + Xanthosine <-> D-Ribose + XAN | cytosol_0 | 3.2.2.1, 3.2.2.8 | fig|287.6622.peg.206 | -
Inosine ribohydrolase | H2O + Inosine <-> D-Ribose + HYXN | cytosol_0 | 3.2.2.1, 3.2.2.2, 3.2.2.8 | fig|287.6622.peg.206 | -
Guanosine ribohydrolase | H2O + Guanosine <-> D-Ribose + Guanine | cytosol_0 | 3.2.2.1, 3.2.2.8 | fig|287.6622.peg.206 | -
GMP diphosphate 5 phospho alpha D ribosyltransferase | PRPP + Guanine -> PPi + H+ + GMP | cytosol_0 | 2.4.2.22, 2.4.2.7, 2.4.2.8 | fig|287.6622.peg.1050 | -
Guanosine 3',5'-cyclic phosphate 5'-nucleotidohydrolase | H2O + cGMP <-> H+ + GMP | cytosol_0 | 3.1.4.17, 3.1.4.35 | fig|287.6622.peg.5467 | -
ATP GMP phosphotransferase | ATP + H+ + GMP <-> ADP + GDP | cytosol_0 | 2.7.4.8 | fig|287.6622.peg.5851 or fig|287.6622.peg.5851 | -
Guanine aminohydrolase | H2O + H+ + Guanine -> NH3 + XAN | cytosol_0 | 3.5.4.3 | (fig|287.6622.peg.3344 or fig|287.6622.peg.196 or fig|287.6622.peg.205 or fig|287.6622.peg.2514) or fig|287.6622.peg.213 | -
hypoxanthine NAD oxidoreductase | H2O + NAD + HYXN <-> NADH + H+ + XAN | cytosol_0 | 1.17.1.4 | fig|287.6622.peg.2961 or fig|287.6622.peg.2516 or fig|287.6622.peg.2517 or fig|287.6622.peg.2517 | -
xanthine:NAD+ oxidoreductase | H2O + NAD + XAN -> NADH + H+ + Urate | cytosol_0 | 1.1.1.204, 1.17.1.4 | fig|287.6622.peg.2961 or (fig|287.6622.peg.2516 and fig|287.6622.peg.2517 and fig|287.6622.peg.2517) | -
XMP:pyrophosphate phosphoribosyltransferase | PRPP + XAN -> PPi + H+ + XMP | cytosol_0 | 2.4.2.22, 2.4.2.8 | fig|287.6622.peg.1050 or fig|287.6622.peg.5812 | -
IMP:NAD+ oxidoreductase | H2O + NAD + IMP <-> NADH + H+ + XMP | cytosol_0 | 1.1.1.205 | fig|287.6622.peg.4803 | -
IMP diphosphate phospho D ribosyltransferase | PRPP + HYXN -> PPi + H+ + IMP | cytosol_0 | 2.4.2.8 | fig|287.6622.peg.1050 | -
IMP:L-aspartate ligase (GDP-forming) | GTP + L-Aspartate + IMP -> Phosphate + GDP + 2 H+ + Adenylosuccinate | cytosol_0 | 6.3.4.4 | fig|287.6622.peg.5435 | -
N6 1 2 dicarboxyethylAMP AMP lyase fumarate forming | Adenylosuccinate <-> AMP + Fumarate | cytosol_0 | 4.3.2.2 | fig|287.6622.peg.3532 or fig|287.6622.peg.3532 | -
1 5 Phosphoribosyl 5 amino 4 N succinocarboxamide imidazole AMP lyase | SAICAR <-> H+ + Fumarate + AICAR | cytosol_0 | 4.3.2.2 | fig|287.6622.peg.3532 or fig|287.6622.peg.3532 | -
10 Formyltetrahydrofolate 5 phosphoribosyl 5 amino 4 imidazolecarboxamide formyltransferase | 10-Formyltetrahydrofolate + AICAR <-> Tetrahydrofolate + FAICAR | cytosol_0 | 2.1.2.3 | fig|287.6622.peg.5346 and fig|287.6622.peg.5346 | -
10 Formyltetrahydrofolate 5 phosphoribosylglycinamide formyltransferase | 10-Formyltetrahydrofolate + GAR <-> H+ + Tetrahydrofolate + N-Formyl-GAR | cytosol_0 | 2.1.2.2 | fig|287.6622.peg.1881 or fig|287.6622.peg.1881 | -
5 Phosphoribosylformylglycinamide L glutamine amido ligase ADP forming | H2O + ATP + L-Glutamine + N-Formyl-GAR -> ADP + Phosphate + L-Glutamate + H+ + 5'-Phosphoribosylformylglycinamidine | cytosol_0 | 6.3.5.3 | fig|287.6622.peg.4760 and fig|287.6622.peg.4760 and unknown gene | -
2 Formamido N1 5 phosphoribosylacetamidine cyclo ligase ADP forming | ATP + 5'-Phosphoribosylformylglycinamidine <-> ADP + Phosphate + H+ + AIR | cytosol_0 | 6.3.3.1 | fig|287.6622.peg.1882 or fig|287.6622.peg.1882 | -
IMP 1,2-hydrolase (decyclizing) | H2O + IMP <-> FAICAR | cytosol_0 | 2.1.2.3, 3.5.4.10 | fig|287.6622.peg.5346 and fig|287.6622.peg.5346 | -
AMP diphosphate phospho D ribosyltransferase | PRPP + Adenine -> PPi + AMP + H+ | cytosol_0 | 2.4.2.7, 2.4.2.8 | fig|287.6622.peg.2535 | -
2 Deoxyguanosine 5 triphosphate oxydized thioredoxin 2 oxidoreductase | GTP + trdrd -> H2O + dGTP + trdox | cytosol_0 | 1.17.4.2 | fig|287.6622.peg.2948 | -
ATP dGDP phosphotransferase | ATP + dGDP <-> ADP + dGTP | cytosol_0 | 2.7.4.6 | fig|287.6622.peg.4842 | -
Allantoate amidinohydrolase | H2O + Allantoate <-> Urea + Ureidoglycolate | cytosol_0 | 3.5.3.4 | fig|287.6622.peg.2507 | -
Urea amidohydrolase | H2O + 2 H+ + Urea -> CO2 + 2 NH3 | cytosol_0 | 3.5.1.5 | (fig|287.6622.peg.5358 and fig|287.6622.peg.5360 and fig|287.6622.peg.5361) or (fig|287.6622.peg.5385 and fig|287.6622.peg.5387 and fig|287.6622.peg.5386 and fig|287.6622.peg.5357) or (fig|287.6622.peg.2198 or fig|287.6622.peg.379) | -
Ureidoglycine aminohydrolase | H2O + Ureidoglycine <-> NH3 + Ureidoglycolate | cytosol_0 | 3.5.3.-, 3.5.3.26 | fig|287.6622.peg.378 or fig|287.6622.peg.2200 | -
5 phosphoribosylamine diphosphate phospho alpha D ribosyltransferase glutamate amidating | H2O + L-Glutamine + PRPP -> PPi + L-Glutamate + H+ + 5-Phosphoribosylamine | cytosol_0 | 2.4.2.14 | fig|287.6622.peg.4063 or fig|287.6622.peg.751 | -
5-Phospho-D-ribosylamine:glycine ligase (ADP-forming) | ATP + Glycine + 5-Phosphoribosylamine -> ADP + Phosphate + H+ + GAR | cytosol_0 | 6.3.4.13 | fig|287.6622.peg.5347 | -
ATP GDP phosphotransferase | ATP + GDP <-> ADP + GTP | cytosol_0 | 2.7.4.6 | fig|287.6622.peg.4842 | -
P1 P4 bis5 adenosyl tetraphosphate nucleotidebisphosphohydrolase | H2O + AppppA -> 2 ADP | cytosol_0 | 3.6.1.41 | fig|287.6622.peg.693 | -
ATP:(d)GMP phosphotransferase | ATP + H+ + dGMP <-> ADP + dGDP | cytosol_0 | 2.7.4.12, 2.7.4.8 | fig|287.6622.peg.5851 or fig|287.6622.peg.5851 | -
1 5 Phosphoribosyl 5 amino 4 carboxyimidazole L aspartate ligase ADP forming | ATP + L-Aspartate + 5'-Phosphoribosyl-4-carboxy-5-aminoimidazole -> ADP + Phosphate + H+ + SAICAR | cytosol_0 | 6.3.2.6 | fig|287.6622.peg.1952 or fig|287.6622.peg.1882 | -
ATP IDP phosphotransferase | ATP + IDP <-> ADP + ITP | cytosol_0 | 2.7.4.6 | fig|287.6622.peg.4842 | -
ADPribose ribophosphohydrolase | H2O + ADPribose -> AMP + 2 H+ + ribose-5-phosphate | cytosol_0 | 3.6.1.-, 3.6.1.13, 3.6.1.21 | fig|287.6622.peg.5469 or fig|287.6622.peg.3698 | -
2 Deoxyadenosine 5 diphosphate oxidized thioredoxin 2 oxidoreductase | ADP + trdrd -> H2O + dADP + trdox | cytosol_0 | 1.17.4.1 | fig|287.6622.peg.2106 or fig|287.6622.peg.2107 | -
ATP dAMP phosphotransferase | ATP + H+ + dAMP <-> ADP + dADP | cytosol_0 | 2.7.4.11, 2.7.4.3 | fig|287.6622.peg.4679 | -
ATP dADP phosphotransferase | ATP + dADP <-> ADP + dATP | cytosol_0 | 2.7.4.6 | fig|287.6622.peg.4842 | -
ATP:sulfate adenylyltransferase | ATP + Sulfate <-> PPi + APS | cytosol_0 | 2.7.7.4 | fig|287.6622.peg.1404 or fig|287.6622.peg.1405 | -
ATP:adenylylsulfate 3'-phosphotransferase | ATP + APS <-> ADP + 3-phosphoadenylylsulfate + H+ | cytosol_0 | 2.7.1.25 | fig|287.6622.peg.1405 | -
ATP GTP 3 diphosphotransferase | ATP + GTP <-> AMP + 2 H+ + Guanosine 5'-triphosphate,3'-diphosphate | cytosol_0 | 2.7.6.5 | fig|287.6622.peg.1870 or fig|287.6622.peg.5853 | -
ATP diphosphate lyase cyclizing 3 5 cyclic AMP forming | ATP -> PPi + H+ + cAMP | cytosol_0 | 4.6.1.1 | (fig|287.6622.peg.4729 or fig|287.6622.peg.5786) or (fig|287.6622.peg.4729 or fig|287.6622.peg.5786) | -
Adenosine 3',5'-phosphate 5'-nucleotidohydrolase | H2O + cAMP <-> AMP + H+ | cytosol_0 | 3.1.4.17, 3.1.4.53 | fig|287.6622.peg.5467 | -
ATP:adenosine 5'-phosphotransferase | ATP + Adenosine <-> ADP + AMP + H+ | cytosol_0 | 2.7.1.20, 2.7.1.74 | fig|287.6622.peg.1296 | -
2 Deoxyguanosine 5 diphosphate oxidized thioredoxin 2 oxidoreductase | GDP + trdrd -> H2O + dGDP + trdox | cytosol_0 | 1.17.4.1 | fig|287.6622.peg.2106 or fig|287.6622.peg.2107 | -
ATP:carbamate phosphotransferase | ATP + CO2 + NH3 <-> ADP + 2 H+ + Carbamoylphosphate | cytosol_0 | 2.7.2.2 | fig|287.6622.peg.5682 | -
5-Hydroxyisourate amidohydrolase | H2O + 5-Hydroxyisourate -> H+ + 5-Hydroxy-2-oxo-4-ureido-2,5-dihydro-1H-imidazole-5-carboxylate | cytosol_0 | 3.5.2.17 | fig|287.6622.peg.6066 or fig|287.6622.peg.493 or fig|287.6622.peg.4515 | -
rxn04457 | 5-Hydroxy-2-oxo-4-ureido-2,5-dihydro-1H-imidazole-5-carboxylate -> CO2 + (R)-Allantoin | cytosol_0 | - | unknown gene | -
Deoxyadenosine aminohydrolase | H2O + H+ + Deoxyadenosine -> NH3 + Deoxyinosine | cytosol_0 | 3.5.4.4 | fig|287.6622.peg.213 | -
Adenosine aminohydrolase | H2O + H+ + Adenosine -> NH3 + Inosine | cytosol_0 | 3.5.4.4 | fig|287.6622.peg.213 | -
2 Deoxyadenosine 5 triphosphate oxydized thioredoxin 2 oxidoreductase | ATP + trdrd -> H2O + dATP + trdox | cytosol_0 | 1.17.4.2 | fig|287.6622.peg.2948 | -
rxn03323 | H2O + 2 H+ + 5-Ureido-4-imidazole carboxylate <-> CO2 + NH3 + 5-Amino-4-imidazole carboxylate | cytosol_0 | 3.5.3.- | fig|287.6622.peg.378 or fig|287.6622.peg.2200 | -

Subsystem: Purine metabolism